One subsystem of allOutput (diCenzo-GC/S_meliloti_pSymA_swapping), a genome-scale metabolic model of an organism or community that the file does not name: 9 reactions and 13 genes.
The model file names no subsystems; reactions are grouped by the subsystem or pathway that their identifiers have in BiGG, VMH, KEGG or MetaCyc, so a group may be only a fragment of its pathway.

1. rxn04674, EC 2.1.1.163
   S-Adenosyl-L-methionine + Demethylphylloquinone => H+ + S-Adenosyl-homocysteine + Vitamin K1  (cytosol)
   Genes: Annotated_BL225C.CDS.9060

2. 2-octaprenyl-6-hydroxyphenol methylase, EC 2.1.1.222
   S-Adenosyl-L-methionine + 2-Octaprenyl-6-hydroxyphenol <=> H+ + S-Adenosyl-homocysteine + 2-Octaprenyl-6-methoxyphenol  (cytosol)
   Genes: Annotated_BL225C.CDS.9578

3. 3-demethylubiquinone-9 3-o-methyltransferase, EC 2.1.1.64
   2-Octaprenyl-3-methyl-5-hydroxy-6-methoxy-1,4-benzoquinone + S-Adenosyl-L-methionine <=> Ubiquinone-8 + S-Adenosyl-homocysteine  (cytosol)
   Genes: Annotated_BL225C.CDS.9578

4. L-Tyrosine:2-oxoglutarate aminotransferase, EC 2.6.1.1, 2.6.1.5, 2.6.1.57
   2-Oxoglutarate + L-Tyrosine <=> L-Glutamate + p-hydroxyphenylpyruvate  (cytosol)
   Genes: Annotated_BL225C.CDS.10549 or ((Annotated_BL225C.CDS.9625 or Annotated_BL225C.CDS.10175) and Annotated_BL225C.CDS.9625)

5. rxn03397_c0, EC 2.1.1.201
   S-Adenosyl-L-methionine + 2-Octaprenyl-6-methoxy-1,4-benzoquinone => H+ + 2-Octaprenyl-3-methyl-6-methoxy-1,4-benzoquinone + S-Adenosyl-homocysteine  (cytosol)
   Genes: Annotated_BL225C.CDS.9060

6. 2-Octaprenyl-3-methyl-6-methoxy-1,4-benzoquinone ,NADPH2:oxygen, EC 1.14.13.-
   NADPH + O2 + 2-Octaprenyl-3-methyl-6-methoxy-1,4-benzoquinone => H2O + NADP + 2-Octaprenyl-3-methyl-5-hydroxy-6-methoxy-1,4-benzoquinone  (cytosol)
   Genes: Annotated_BL225C.CDS.10092

7. Hydroxybenzoate octaprenyltransferase, EC 2.5.1.-, 2.5.1.39
   4-Hydroxybenzoate + Farnesylfarnesylgeraniol => PPi + 3-Octaprenyl-4-hydroxybenzoate  (cytosol)
   Genes: Annotated_BL225C.CDS.7621

8. Octaprenyl-hydroxybenzoate decarboxylase, EC 4.1.1.-
   H+ + 3-Octaprenyl-4-hydroxybenzoate => CO2 + 2-Octaprenylphenol  (cytosol)
   Genes: (Annotated_BL225C.CDS.13239 or Annotated_BL225C.CDS.11109 or Annotated_BL225C.CDS.11710) or (Annotated_BL225C.CDS.11110 or Annotated_BL225C.CDS.11711)

9. rxn03394, EC 1.14.13.-
   H+ + NADPH + O2 + 2-Octaprenylphenol => H2O + NADP + 2-Octaprenyl-6-hydroxyphenol  (cytosol)
   Genes: Annotated_BL225C.CDS.10605

Subsystem: Ubiquinone and other terpenoid-quinone biosynthesis